One subsystem of Path2Models BMID000000140531, a genome-scale metabolic model of Escherichia coli O127:H6 (strain E2348/69 / EPEC): 36 reactions and 52 genes.
The model assigns no subsystems; reactions are grouped by the KEGG pathway of their KEGG reaction, so a group may be only a fragment of its pathway. Arrows are two-way because the pipeline did not curate directions.

- beta-D-fructofuranose 6-phosphate(2-) <=> alpha-D-glucose 6-phosphate(2-) in the intracellular. alpha-D-Glucose 6-phosphate ketol-isomerase (EC 5.3.1.9), encoded by E2348C_4340 or MetaCyc_GJAO_4519_MONOMER.
- alpha-D-glucose 6-phosphate(2-) <=> alpha-D-glucose 1-phosphate(2-) in the intracellular. alpha-D-Glucose 1-phosphate 1,6-phosphomutase (EC 5.4.2.10, 5.4.2.2, 5.4.2.5, 5.4.2.6, 5.4.2.8), encoded by E2348C_0580 or MetaCyc_GJAO_602_MONOMER.
- H(+) + diphosphate(3-) + UDP-D-glucose(2-) <=> H(+) + UTP (3-) + alpha-D-glucose 1-phosphate(2-) in the intracellular. UTP:alpha-D-glucose-1-phosphate uridylyltransferase (EC 2.7.7.9), encoded by E2348C_1363 or E2348C_2183 or MetaCyc_GJAO_1407_MONOMER or MetaCyc_GJAO_2258_MONOMER.
- H2O + UDP-D-glucose(2-) <=> 2 H(+) + UMP(2-) + alpha-D-glucose 1-phosphate(2-) in the intracellular. UDP-glucose glucophosphohydrolase (EC 3.6.1.45, 3.6.1.8, 3.6.1.9), encoded by E2348C_3048.
- H(+) + ATP + alpha-D-glucose 1-phosphate(2-) <=> diphosphate(3-) + ADP-D-glucose in the intracellular. ATP:alpha-D-glucose-1-phosphate adenylyltransferase (EC 2.7.7.27), encoded by E2348C_3676 or MetaCyc_GJAO_3812_MONOMER.
- linear maltodextrin + ADP <=> ADP-D-glucose + linear maltodextrin in the intracellular. ADP-glucose:1,4-alpha-D-glucan 4-alpha-D-glucosyltransferase (EC 2.4.1.21), encoded by E2348C_3675.
- linear maltodextrin <=> starch in the intracellular. 1,4-alpha-D-Glucan:1,4-alpha-D-glucan 6-alpha-D-(1,4-alpha-D-glucano)-transferase (EC 2.4.1.18), encoded by E2348C_3678.
- starch <=> starch + H2O in the intracellular. 1,4-alpha-D-Glucan glucanohydrolase (EC 3.2.1.1), encoded by E2348C_2045 or E2348C_3823.
- linear maltodextrin + alpha-D-glucose 1-phosphate(2-) <=> starch + phosphate in the intracellular. 1,4-alpha-D-Glucan:orthophosphate alpha-D-glucosyltransferase (EC 2.4.1.1), encoded by E2348C_3662 or E2348C_3674.
- alpha,alpha-trehalose <=> starch in the intracellular. R09995, encoded by E2348C_3677.
- maltose <=> D-glucopyranose + linear maltodextrin in the intracellular. 1,4-alpha-D-Glucan:1,4-alpha-D-glucan 4-alpha-D-glycosyltransferase (EC 2.4.1.25), encoded by E2348C_3661 or E2348C_0338.
- alpha,alpha-trehalose + H2O <=> 2 D-glucopyranose in the intracellular. alpha,alpha-trehalose glucohydrolase (EC 3.2.1.28), encoded by E2348C_1321 or E2348C_3761.
- H2O + alpha,alpha-trehalose 6-phosphate(2-) <=> D-glucopyranose + beta-D-glucose 6-phosphate(2-) in the intracellular. alpha,alpha-Trehalose-6-phosphate phosphoglucohydrolase (EC 3.2.1.122, 3.2.1.93), encoded by E2348C_4565.
- beta-D-glucose 1-phosphate(2-) <=> beta-D-glucose 6-phosphate(2-) in the intracellular. beta-D-Glucose 1-phosphate 1,6-phosphomutase (EC 5.4.2.6), encoded by E2348C_1510 or MetaCyc_GJAO_1558_MONOMER.
- sucrose + phosphate <=> beta-D-fructofuranose + alpha-D-glucose 1-phosphate(2-) in the intracellular. sucrose:phosphate alpha-D-glucosyltransferase (EC 2.4.1.7), encoded by E2348C_1501.
- H(+) + ADP + beta-D-fructofuranose 6-phosphate(2-) <=> beta-D-fructofuranose + ATP in the intracellular. ATP:D-fructose 6-phosphotransferase (EC 2.7.1.1, 2.7.1.4), encoded by E2348C_0330 or E2348C_2555 or E2348C_3039 or E2348C_3921 or MetaCyc_GJAO_342_MONOMER.
- H2O + Sucrose 6-phosphate <=> beta-D-fructofuranose + alpha-D-glucose 6-phosphate(2-) in the intracellular. Sucrose 6-phosphate fructohydrolase (EC 3.2.1.26, 3.2.1.-), encoded by E2348C_2556 or E2348C_3042.
- H(+) + alpha-D-glucose 6-phosphate(2-) + ADP <=> ATP + alpha-D-glucose in the intracellular. ATP:alpha-D-glucose 6-phosphotransferase (EC 2.7.1.1, 2.7.1.2), encoded by E2348C_2581.
- sucrose + H2O <=> beta-D-fructofuranose + alpha-D-glucose in the intracellular. sucrose alpha-glucohydrolase (EC 3.2.1.20, 3.2.1.21, 3.2.1.22, 3.2.1.26, 3.2.1.48), encoded by E2348C_0338 or E2348C_2556 or E2348C_3042.
- H2O + D-glucoside <=> a primary alcohol + alpha-D-glucose in the intracellular. D-Glucoside glucohydrolase (EC 3.2.1.21), encoded by E2348C_2279.
- acceptor beta-D-glucuronoside + H2O <=> D-glucopyranuronate + a primary alcohol in the intracellular. beta-D-glucuronoside glucuronosohydrolase (EC 3.2.1.31), encoded by E2348C_1702.
- maltose + H2O <=> 2 alpha-D-glucose in the intracellular. maltose glucohydrolase (EC 3.2.1.20), encoded by E2348C_0338 or E2348C_3661.
- H2O + alpha-D-glucose 6-phosphate(2-) <=> phosphate + alpha-D-glucose in the intracellular. alpha-D-Glucose 6-phosphate phosphohydrolase (EC 3.1.3.9), encoded by E2348C_2581.
- alpha-D-glucose 1,6-bisphosphate(4-) + alpha-D-glucose <=> 2 alpha-D-glucose 1-phosphate(2-) in the intracellular. D-Glucose-1-phosphate:D-glucose-1-phosphate 6-phosphotransferase (EC 2.7.1.41), encoded by E2348C_1052.
- H(+) + UDP + alpha,alpha-trehalose 6-phosphate(2-) <=> alpha-D-glucose 6-phosphate(2-) + UDP-D-glucose(2-) in the intracellular. UDPglucose:D-glucose-6-phosphate 1-alpha-D-glucosyltransferase (EC 2.4.1.15), encoded by E2348C_2017 or MetaCyc_GJAO_2080_MONOMER.
- H2O + UDP-D-glucose(2-) + 2 NAD(+) <=> 3 H(+) + 2 NADH(2-) + UDP-alpha-D-glucuronate(3-) in the intracellular. UDP-glucose:NAD+ 6-oxidoreductase (EC 1.1.1.22), encoded by E2348C_2169 or MetaCyc_GJAO_2244_MONOMER.
- UDP + Cellulose <=> UDP-D-glucose(2-) + Cellulose in the intracellular. UDP-glucose:glycogen 4-alpha-D-glucosyltransferase (EC 2.4.1.12), encoded by E2348C_3775.
- H2O + Cellulose <=> beta-D-glucose + Cellulose in the intracellular. 1,4-beta-D-Glucan glucohydrolase (EC 3.2.1.21), encoded by E2348C_2279.
- H2O + cellobiose <=> 2 beta-D-glucose in the intracellular. cellobiose glucohydrolase (EC 3.2.1.21), encoded by E2348C_2279.
- H2O + Cellulose <=> cellobiose + Cellulose in the intracellular. 1,4-(1,3;1,4)-beta-D-Glucan 4-glucanohydrolase (EC 3.2.1.4, 3.2.1.91), encoded by E2348C_3773.
- H2O + a pectin <=> methanol + Pectate in the intracellular. Pectin pectylhydrolase (EC 3.1.1.11), encoded by E2348C_0649.
- 2 H(+) + Sucrose 6-phosphate + Protein histidine <=> sucrose + Protein N(pi)-phospho-L-histidine in the intracellular. protein-Npi-phospho-L-histidine:sugar phosphotransferase (EC 2.7.1.69), encoded by E2348C_3041.
- 2 H(+) + alpha,alpha-trehalose 6-phosphate(2-) + Protein histidine <=> alpha,alpha-trehalose + Protein N(pi)-phospho-L-histidine in the intracellular. R02780 (EC 2.7.1.69), encoded by E2348C_2603 or E2348C_4566.
- 2 H(+) + maltose 6'-phosphate(2-) + Protein histidine <=> maltose + Protein N(pi)-phospho-L-histidine in the intracellular. Protein-N(pai)-phosphohistidine:sugar N(pai)-phosphotransferase (EC 2.7.1.69), encoded by E2348C_1706 or E2348C_2603.
- H2O + alpha,alpha-trehalose 6-phosphate(2-) <=> alpha,alpha-trehalose + phosphate in the intracellular. Trehalose-6-phosphate phosphohydrolase (EC 3.1.3.12), encoded by E2348C_2018 or MetaCyc_GJAO_2081_MONOMER.
- sucrose + phosphate <=> sucrose 6(F)-phosphate(2-) + H2O in the intracellular. sucrose-6F-phosphate phosphohydrolase (EC 3.1.3.24), encoded by MetaCyc_GJAO_2638_MONOMER or MetaCyc_GJAO_3148_MONOMER.

Genes: E2348C_4340, MetaCyc_GJAO_4519_MONOMER, E2348C_0580, MetaCyc_GJAO_602_MONOMER, E2348C_2581, E2348C_1702, E2348C_1363, E2348C_2183, MetaCyc_GJAO_1407_MONOMER, MetaCyc_GJAO_2258_MONOMER, E2348C_2169, MetaCyc_GJAO_2244_MONOMER, E2348C_0649, E2348C_0330, E2348C_2555, E2348C_3039, E2348C_3921, MetaCyc_GJAO_342_MONOMER, E2348C_3048, E2348C_2279, E2348C_2556, E2348C_3042, E2348C_0338, E2348C_3773, E2348C_3041, E2348C_3775, E2348C_2017, MetaCyc_GJAO_2080_MONOMER, E2348C_3676, MetaCyc_GJAO_3812_MONOMER, E2348C_3678, E2348C_2018, MetaCyc_GJAO_2081_MONOMER, E2348C_1321, E2348C_3761, E2348C_4565, E2348C_1510, MetaCyc_GJAO_1558_MONOMER, E2348C_2045, E2348C_3823, E2348C_3661, E2348C_3662, E2348C_3674, E2348C_3675, E2348C_1501, E2348C_2603, E2348C_4566, E2348C_1706, E2348C_3677, E2348C_1052, MetaCyc_GJAO_2638_MONOMER, MetaCyc_GJAO_3148_MONOMER

Subsystem: Starch and sucrose metabolism